a_aceti (swaldherr/dfba-microbedesign-leuven2023): Biotin metabolism
Organism: Acetobacter aceti
4 reactions and 8 genes.
The model file names no subsystems; reactions are grouped by the subsystem or pathway that their identifiers have in BiGG, VMH, KEGG or MetaCyc, so a group may be only a fragment of its pathway.

1. 6-Carboxyhexanoyl-CoA:L-alanine C-carboxyhexanoyltransferase (decarboxylating), EC 2.3.1.47
   L-Alanine + H+ + Pimeloyl-CoA → CoA + CO2 + 8-Amino-7-oxononanoate  (cytosol)
   Genes: fig|435.5.peg.3766 or A0U92_16555 or fig|435.5.peg.2990 or A0U92_13180

2. S-Adenosyl-L-methionine:8-amino-7-oxononanoate aminotransferase, EC 2.6.1.62
   S-Adenosyl-L-methionine + 8-Amino-7-oxononanoate ⇌ 7-8-Diaminononanoate + S-Adenosyl-4-methylthio-2-oxobutanoate  (cytosol)
   Genes: fig|435.5.peg.3002 or A0U92_13225

3. 7,8-Diaminononanoate:carbon-dioxide cyclo-ligase, EC 6.3.3.3
   ATP + CO2 + 7-8-Diaminononanoate → ADP + Phosphate + 3 H+ + Dethiobiotin  (cytosol)
   Genes: fig|435.5.peg.2992 or A0U92_13190

4. RXN-11484, EC 2.3.1.47
   L-Alanine + H+ + 7-Hydroxy-7-oxoheptanoyl-[acyl-carrier protein] → CO2 + 8-Amino-7-oxononanoate + ACP  (cytosol)
   Genes: fig|435.5.peg.3766 or A0U92_16555 or fig|435.5.peg.2990 or A0U92_13180

Genes: fig|435.5.peg.3002, A0U92_13225, fig|435.5.peg.2992, A0U92_13190, fig|435.5.peg.3766, A0U92_16555, fig|435.5.peg.2990, A0U92_13180